AGORA2 Bacillus cereus BDRD ST24: Selenoamino acid metabolism
Organism: Bacillus cereus BDRD ST24
4 reactions and 21 genes.

- Water + selenomethionine ⇌ 2-Oxobutanoate + Methaneselenol + Ammonium in the cytosol. Cystathionine Gamma-Lyase (EC 4.4.1.1), encoded by 526974.3.4940.peg.
- Water + Se-Adenosylselenohomocysteine → Adenosine + Selenohomocysteine in the cytosol. Se-Adenosylselenohomocysteine Hydrolase (EC 3.3.1.1), encoded by WP_000844891.1 or BCERE0012_RS13600 or BCERE0012_RS13595 or WP_000798724.1 or WP_000589749.1 or WP_000709537.1 or WP_000816763.1 or BCERE0012_RS12465 or WP_000184436.1 or WP_000806320.1 or BCERE0012_RS01565 or BCERE0012_RS07740 or WP_002025768.1 or BCERE0012_RS20495.
- Selenohomocysteine + L-serine → Water + Selenocystathionine in the cytosol. Selanocystathionine Beta-Synthase (EC 4.2.1.22), encoded by BCERE0012_RS20890.
- Selenophosphate + L-Seryl-tRNA(Sec) → proton + hydrogenphosphate + L-Selenocysteinyl-tRNA(Sec) in the cytosol. selenocysteine synthase (EC 2.9.1.1), encoded by BCERE0012_RS17280 or WP_000976874.1 or BCERE0012_RS24625 or WP_000820345.1 or WP_000975488.1.